tRNA charging in Escherichia coli str. K-12 substr. MG1655
Subsystem of b2276_del (aarthi31/MetQuest-OLD), a genome-scale metabolic model of Escherichia coli str. K-12 substr. MG1655. It holds 22 reactions and 24 genes.
The model file names no subsystems; reactions are grouped by the subsystem or pathway that their identifiers have in BiGG, VMH, KEGG or MetaCyc, so a group may be only a fragment of its pathway.

- L Alanine + ATP + tRNA Ala R → L Alanyl tRNA Ala + AMP + Diphosphate in the cytosol. Alanyl tRNA synthetase (EC 6.1.1.7), encoded by alaS.
- L Arginine + ATP + tRNA Arg R → AMP + L Arginyl tRNA Arg + Diphosphate in the cytosol. Arginyl tRNA synthetase (EC 6.1.1.19), encoded by argS.
- L Asparagine + ATP + tRNA Asn → AMP + L Asparaginyl tRNA Asn + Diphosphate in the cytosol. Asparaginyl tRNA synthetase (EC 6.1.1.22), encoded by asnS.
- L Aspartate + ATP + tRNA Asp R → AMP + L Aspartyl tRNA Asp + Diphosphate in the cytosol. Aspartyl tRNA synthetase (EC 6.1.1.12, 6.1.1.23), encoded by aspS.
- ATP + L Cysteine + tRNA Cys R → AMP + L Cysteinyl tRNA Cys + Diphosphate in the cytosol. Cysteinyl tRNA synthetase (EC 6.1.1.15, 6.1.1.16), encoded by cysS.
- ATP + L Glutamine + tRNA Gln R → AMP + L Glutaminyl tRNA Gln + Diphosphate in the cytosol. Glutaminyl tRNA synthetase (EC 6.1.1.18), encoded by glnS.
- ATP + Glycine + tRNA Gly R → AMP + Glycyl tRNA Gly + Diphosphate in the cytosol. Glycyl tRNA synthetase (EC 6.1.1.14), encoded by glyS and glyQ.
- ATP + L Histidine + tRNA His R → AMP + L Histidyl tRNA His + Diphosphate in the cytosol. Histidyl tRNA synthetase (EC 6.1.1.21), encoded by hisS.
- ATP + L Isoleucine + tRNA Ile R → AMP + L Isoleucyl tRNA Ile + Diphosphate in the cytosol. Isoleucyl tRNA synthetase (EC 6.1.1.5), encoded by ileS.
- ATP + L Leucine + tRNA Leu R → AMP + L Leucyl tRNA Leu + Diphosphate in the cytosol. Leucyl tRNA synthetase (EC 6.1.1.4), encoded by leuS.
- ATP + L Lysine + tRNA Lys R → AMP + L Lysine tRNA Lys + Diphosphate in the cytosol. Lysyl tRNA synthetase (EC 6.1.1.6), encoded by lysU or lysS.
- ATP + L Methionine + tRNA Met R → AMP + L Methionyl tRNA Met + Diphosphate in the cytosol. Methionyl tRNA synthetase (EC 6.1.1.10), encoded by metG.
- 10 Formyltetrahydrofolate + L Methionyl tRNA Met → N Formylmethionyl tRNA + H + 5 6 7 8 Tetrahydrofolate in the cytosol. Methionyl tRNA formyltransferase (EC 2.1.2.9), encoded by fmt.
- ATP + L Phenylalanine + tRNA Phe R → AMP + L Phenylalanyl tRNA Phe + Diphosphate in the cytosol. Phenylalanyl tRNA synthetase (EC 6.1.1.20), encoded by pheT and pheS.
- ATP + L Proline + tRNA Pro R → AMP + Diphosphate + L Prolyl tRNA Pro in the cytosol. Prolyl tRNA synthetase (EC 6.1.1.15), encoded by proS.
- ATP + L Serine + tRNA Ser R → AMP + Diphosphate + L Seryl tRNA Ser in the cytosol. Seryl tRNA synthetase (EC 6.1.1.11), encoded by serS.
- ATP + L Serine + tRNA SeCys R → AMP + Diphosphate + L Seryl tRNA Sec in the cytosol. Seryl tRNA synthetase selenocystein (EC 6.1.1.11), encoded by serS.
- Selenophosphate + L Seryl tRNA Sec → H + Phosphate + L Selenocysteinyl tRNA Sec in the cytosol. selenocysteine synthase (EC 2.9.1.1), encoded by selA.
- ATP + L Threonine + tRNA Thr R → AMP + Diphosphate + L Threonyl tRNA Thr in the cytosol. Threonyl tRNA synthetase (EC 6.1.1.3), encoded by thrS.
- ATP + tRNA Trp R + L Tryptophan → AMP + Diphosphate + L Tryptophanyl tRNA Trp in the cytosol. Tryptophanyl tRNA synthetase (EC 6.1.1.2), encoded by trpS.
- ATP + tRNA Tyr R + L Tyrosine → AMP + Diphosphate + L Tyrosyl tRNA Tyr in the cytosol. tyrosyl tRNA synthetase (EC 6.1.1.1), encoded by tyrS.
- ATP + tRNA Val R + L Valine → AMP + Diphosphate + L Valyl tRNA Val in the cytosol. Valyl tRNA synthetase (EC 6.1.1.9), encoded by valS.